333849.47 (emmamglass/PATHGENN): Terpenoid backbone biosynthesis
Organism: Enterococcus faecium DO
12 reactions and 11 genes.
The model file names no subsystems; reactions are grouped by the subsystem or pathway that their identifiers have in BiGG, VMH, KEGG or MetaCyc, so a group may be only a fragment of its pathway.
Identifiers like efau:EFAU085_00216 are KEGG genes, often of other species, which seem to stand in for this genome's matching genes.

reaction | equation | compartment | EC | gene rule | PMID
rxn20592_c: Atp:(R)-5-Phosphomevalonate Phosphotransferase | 5-phosphomevalonate + ATP + H+ ⇌ 5-diphosphomevalonate + ADP | cytosol | 2.7.4.2 | efau:EFAU085_00216 | -
rxn00829_c: Atp:(R)-5-Diphosphomevalonate Carboxy-Lyase (Adding Atp; Isopentenyl-Diphosphate-Forming) | 5-diphosphomevalonate + ATP → Isopentenyldiphosphate + ADP + Phosphate + CO2 | cytosol | 4.1.1.33 | efc:EFAU004_00259 | -
rxn19936_c: Isopentenylpyrophosphate Isomerase | Isopentenyldiphosphate ⇌ DMAPP | cytosol | 5.3.3.2 | efc:EFAU004_00257 | -
rxn38135_c: (2E,6E)-farnesyl diphosphate synthetase | Isopentenyldiphosphate + DMAPP → PPi + H+ + Geranyldiphosphate | cytosol | 2.5.1.1 | efc:EFAU004_00755 | -
rxn38104_c: (2E,6E)-farnesyl diphosphate synthase | Geranyldiphosphate + Isopentenyldiphosphate → Farnesyldiphosphate + PPi + H+ | cytosol | 2.5.1.10 | efc:EFAU004_00755 | -
rxn38099_c: Trans,Trans-Farnesyl-Diphosphate:Isopentenyl-Diphosphate Farnesyltranstransferase | Isopentenyldiphosphate + Farnesyldiphosphate → Geranylgeranyl diphosphate + PPi + H+ | cytosol | 2.5.1.29 | efc:EFAU004_00755 | -
rxn29019_c: Heppp Synthase | 4 Isopentenyldiphosphate + Farnesyldiphosphate → all-trans-Heptaprenyl diphosphate + 4 PPi + 4 H+ | cytosol | 2.5.1.30 | efc:EFAU004_02839 or efau:EFAU085_02898 or sth:STH903 | -
rxn32376_c: Di-Trans,Poly-Cis-Decaprenyl-Diphosphate:Isopentenyl-Diphosphate | trans,trans,cis-Geranylgeranyl diphosphate + 7 Isopentenyldiphosphate → 7 PPi + 7 H+ + Bactoprenyl diphosphate | cytosol | 2.5.1.31 | efc:EFAU004_01724 | -
rxn26481_c: (E)-4-hydroxy-3-methylbut-2-en-1-yl diphosphate reductase | 1-Hydroxy-2-methyl-2-butenyl 4-diphosphate + NADH + H+ → H2O + NAD + DMAPP | cytosol | 1.17.1.2 | sth:STH1670 | -
rxn19956_c: (E)-4-hydroxy-3-methylbut-2-en-1-yl diphosphate reductase | NADPH + H+ + 1-Hydroxy-2-methyl-2-butenyl 4-diphosphate → H2O + NADP + Isopentenyldiphosphate | cytosol | 1.17.1.2 | sth:STH1670 | -
rxn37685_c: Hydroxymethylglutaryl-Coa Reductase | Mevalonic acid + 2 NAD + CoA ⇌ HMG-CoA + 2 NADH + 2 H+ | cytosol | 1.1.1.88 | efc:EFAU004_01239 | -
rxn27525_c: Cdp-Me Kinase | 4--cytidine5-diphospho-2-C-methyl-D-erythritol + ATP ⇌ 2-phospho-4--cytidine5-diphospho-2-C-methyl-D-erythritol + ADP + H+ | cytosol | 2.7.1.148 | efu:HMPREF0351_12585 | -

Genes: efau:EFAU085_00216, efc:EFAU004_00257, sth:STH1670, efc:EFAU004_00755, efc:EFAU004_02839, efau:EFAU085_02898, sth:STH903, efc:EFAU004_01239, efc:EFAU004_01724, efu:HMPREF0351_12585, efc:EFAU004_00259